all_models_refined (auz107/DS_Lab): Polysaccharide metabolism (Starch, Cellulose, Chitin, and Xylan)
Organism: Aspergillus oryzae
161 reactions and 130 genes.

- N-acetyl-D-glucosamine 1-phosphate_C8H16NO9P + UTP_C9H15N2O15P3 <=> diphosphate_H4O7P2 + UDP-N-acetyl-D-glucosamine_C17H27N3O17P2. UDP-N-acetylglucosamine pyrophosphorylase, encoded by AO090038000595.
- UDP-N-acetyl-D-glucosamine_C17H27N3O17P2 <=> UDP-N-acetyl-D-galactosamine_C17H27N3O17P2. UDP-glucose 4-epimerase, encoded by AO090010000463.
- UDP-N-acetyl-D-glucosamine_C17H27N3O17P2 <=> UDP-N-acetyl-D-galactosamine_C17H27N3O17P2. UDP-glucose 4-epimerase, encoded by AO090005001490.
- UDP-N-acetyl-D-glucosamine_C17H27N3O17P2 => chitin + UDP_C9H14N2O12P2. Chitin synthase, encoded by AO090005001370.
- 2 chitin + H2O_H2O => chitobiose_C12H24N2O9. Chitinase, encoded by AO090023000367.
- chitobiose_C12H24N2O9 + H2O_H2O => 2 N-acetyl-D-glucosamine_C8H15NO6. Beta-N-acetylglucosaminidase, encoded by AO090103000019.
- ATP_C10H16N5O13P3 + N-acetyl-D-glucosamine_C8H15NO6 => ADP_C10H15N5O10P2 + N-acetyl-D-glucosamine 6-phosphate_C8H16NO9P. N-acetylglucosamine kinase, encoded by AO090102000400.
- H2O_H2O + N-acetyl-D-glucosamine 6-phosphate_C8H16NO9P => acetate_C2H4O2 + D-glucosamine 6-phosphate_C6H14NO8P. N-acetylglucosamine-6-phosphate deacetylase, encoded by AO090103000023.
- D-glucosamine 6-phosphate_C6H14NO8P + H2O_H2O => beta-D-fructofuranose 6-phosphate_C6H13O9P + NH3_H3N. Glucosamine-6-phosphate deaminase, encoded by AO090103000020.
- 2 chitin + H2O_H2O => chitobiose_C12H24N2O9. Chitinase, encoded by AO090020000207.
- 2 chitin + H2O_H2O => chitobiose_C12H24N2O9. Chitinase, encoded by AO090102000586.
- 2 chitin + H2O_H2O => chitobiose_C12H24N2O9. Chitinase, encoded by AO090020000231.
- 2 chitin + H2O_H2O => chitobiose_C12H24N2O9. Chitinase, encoded by AO090102000563.
- 2 chitin + H2O_H2O => chitobiose_C12H24N2O9. Chitinase, encoded by AO090102000591.
- 2 chitin + H2O_H2O => chitobiose_C12H24N2O9. Chitinase, encoded by AO090003000464.
- 2 chitin + H2O_H2O => chitobiose_C12H24N2O9. Chitinase, encoded by AO090005000815.
- 2 chitin + H2O_H2O => chitobiose_C12H24N2O9. Chitinase, encoded by AO090103000218.
- chitin + H2O_H2O => N-acetyl-D-glucosamine_C8H15NO6. Chitinase, encoded by AO090023000367.
- chitin + H2O_H2O => N-acetyl-D-glucosamine_C8H15NO6. Chitinase, encoded by AO090020000207.
- chitin + H2O_H2O => N-acetyl-D-glucosamine_C8H15NO6. Chitinase, encoded by AO090102000586.
- chitin + H2O_H2O => N-acetyl-D-glucosamine_C8H15NO6. Chitinase, encoded by AO090020000231.
- chitin + H2O_H2O => N-acetyl-D-glucosamine_C8H15NO6. Chitinase, encoded by AO090102000563.
- chitin + H2O_H2O => N-acetyl-D-glucosamine_C8H15NO6. Chitinase, encoded by AO090102000591.
- chitin + H2O_H2O => N-acetyl-D-glucosamine_C8H15NO6. Chitinase, encoded by AO090003000464.
- chitin + H2O_H2O => N-acetyl-D-glucosamine_C8H15NO6. Chitinase, encoded by AO090005000815.
- chitin + H2O_H2O => N-acetyl-D-glucosamine_C8H15NO6. Chitinase, encoded by AO090103000218.
- chitin + H2O_H2O => acetate_C2H4O2 + chitosan. Chitin deacetylase, encoded by AO090023000238.
- chitosan => D-glucosamine_C6H13NO5. Chitosanase, encoded by AO090011000027.
- ATP_C10H16N5O13P3 + D-glucosamine_C6H13NO5 => ADP_C10H15N5O10P2 + D-glucosamine 6-phosphate_C6H14NO8P. Hexokinase, encoded by AO090001000710.
- ATP_C10H16N5O13P3 + D-glucosamine_C6H13NO5 => ADP_C10H15N5O10P2 + D-glucosamine 6-phosphate_C6H14NO8P. Hexokinase, encoded by AO090003001508.
- ATP_C10H16N5O13P3 + D-glucosamine_C6H13NO5 => ADP_C10H15N5O10P2 + D-glucosamine 6-phosphate_C6H14NO8P. Hexokinase, encoded by AO090005000003.
- ATP_C10H16N5O13P3 + D-glucosamine_C6H13NO5 => ADP_C10H15N5O10P2 + D-glucosamine 6-phosphate_C6H14NO8P. Hexokinase, encoded by AO090005000083.
- ATP_C10H16N5O13P3 + D-glucosamine_C6H13NO5 => ADP_C10H15N5O10P2 + D-glucosamine 6-phosphate_C6H14NO8P. Hexokinase, encoded by AO090012000259.
- chitosan => D-glucosamine_C6H13NO5. Chitosanase, encoded by AO090020000697.
- chitin + H2O_H2O => acetate_C2H4O2 + chitosan. Chitin deacetylase, encoded by AO090003001241.
- UDP-N-acetyl-D-glucosamine_C17H27N3O17P2 => chitin + UDP_C9H14N2O12P2. Chitin synthase, encoded by AO090011000449.
- UDP-N-acetyl-D-glucosamine_C17H27N3O17P2 => chitin + UDP_C9H14N2O12P2. Chitin synthase, encoded by AO090012000084.
- UDP-N-acetyl-D-glucosamine_C17H27N3O17P2 => chitin + UDP_C9H14N2O12P2. Chitin synthase, encoded by AO090206000079.
- UDP-N-acetyl-D-glucosamine_C17H27N3O17P2 => chitin + UDP_C9H14N2O12P2. Chitin synthase, encoded by AO090701000589.
- UDP-N-acetyl-D-glucosamine_C17H27N3O17P2 => chitin + UDP_C9H14N2O12P2. Chitin synthase, encoded by AO090005001370.
- UDP-N-acetyl-D-glucosamine_C17H27N3O17P2 => chitin + UDP_C9H14N2O12P2. Chitin synthase, encoded by AO090005001371.
- UDP-N-acetyl-D-glucosamine_C17H27N3O17P2 => chitin + UDP_C9H14N2O12P2. Chitin synthase, encoded by AO090113000128.
- UDP-N-acetyl-D-glucosamine_C17H27N3O17P2 => chitin + UDP_C9H14N2O12P2. Chitin synthase, encoded by AO090005000579.
- UDP-N-acetyl-D-glucosamine_C17H27N3O17P2 => chitin + UDP_C9H14N2O12P2. Chitin synthase, encoded by AO090026000212.
- UDP-N-acetyl-D-glucosamine_C17H27N3O17P2 => chitin + UDP_C9H14N2O12P2. Chitin synthase, encoded by AO090026000321.
- UDP-N-acetyl-D-glucosamine_C17H27N3O17P2 => chitin + UDP_C9H14N2O12P2. Chitin synthase, encoded by AO090026000323.
- UDP-N-acetyl-D-glucosamine_C17H27N3O17P2 => chitin + UDP_C9H14N2O12P2. Chitin synthase, encoded by ZY029184.
- UDP-glucose_C15H24N2O17P2 => 1,3-beta-D-glucan + UDP_C9H14N2O12P2. 1,3-beta-glucan synthase, encoded by AO090009000174 and AO090009000686.
- 1,3-beta-D-glucan => alpha-D-glucose_C6H12O6. Exo-beta-1,3-glucanase, encoded by AO090003000990.
- cellulose => 1,3-beta-D-glucan. Endoglucanase, encoded by AO090005001553.
- 1,3-beta-D-glucan => alpha-D-glucose_C6H12O6. Exo-beta-1,3-glucanase, encoded by AO090023000365.
- 1,3-beta-D-glucan => alpha-D-glucose_C6H12O6. Exo-beta-1,3-glucanase, encoded by AO090020000144.
- 1,3-beta-D-glucan => alpha-D-glucose_C6H12O6. Exo-beta-1,3-glucanase, encoded by AO090001000604.
- 1,3-beta-D-glucan => alpha-D-glucose_C6H12O6. Exo-beta-1,3-glucanase, encoded by AO090011000362.
- cellulose => 1,3-beta-D-glucan. Endoglucanase, encoded by AO090011000715.
- cellulose => 1,3-beta-D-glucan. Endoglucanase, encoded by AO090001000221.
- cellulose => 1,3-beta-D-glucan. Endoglucanase, encoded by AO090003000905.
- cellulose => 1,3-beta-D-glucan. Endoglucanase, encoded by AO090026000102.
- 6 cellulose + 6 H2O_H2O => cellobiose_C12H22O11 + cellotriose_C18H32O16 + D-glucose_C6H12O6. Cellulose 1,4-beta-cellobiosidase, encoded by AO090012000941.
- cellobiose_C12H22O11 => 2 1,3-beta-D-glucan. Endoglucanase, encoded by AO090005001553.
- cellobiose_C12H22O11 => 2 1,3-beta-D-glucan. Endoglucanase, encoded by AO090011000715.
- cellobiose_C12H22O11 => 2 1,3-beta-D-glucan. Endoglucanase, encoded by AO090001000221.
- cellobiose_C12H22O11 => 2 1,3-beta-D-glucan. Endoglucanase, encoded by AO090003000905.
- cellobiose_C12H22O11 => 2 1,3-beta-D-glucan. Endoglucanase, encoded by AO090026000102.
- cellobiose_C12H22O11 => 2 beta-D-glucose_C6H12O6. Beta-glucosidase, encoded by AO090011000140.
- cellobiose_C12H22O11 => 2 beta-D-glucose_C6H12O6. Beta-glucosidase, encoded by AO090012000135.
- cellobiose_C12H22O11 => 2 beta-D-glucose_C6H12O6. Beta-glucosidase, encoded by AO090009000356.
- cellobiose_C12H22O11 => 2 beta-D-glucose_C6H12O6. Beta-glucosidase, encoded by AO090003001511.
- cellobiose_C12H22O11 => 2 beta-D-glucose_C6H12O6. Beta-glucosidase, encoded by AO090120000075.
- cellobiose_C12H22O11 => 2 beta-D-glucose_C6H12O6. Beta-glucosidase, encoded by AO090701000841.
- cellobiose_C12H22O11 <=> cellobiono-1,5-lactone_C12H20O11. Cellobiose dehydrogenase, encoded by AO090102000032.
- cellobiose_C12H22O11 <=> cellobiono-1,5-lactone_C12H20O11. Cellobiose dehydrogenase, encoded by AO090102000058.
- 6 cellulose + 6 H2O_H2O => cellobiose_C12H22O11 + cellotriose_C18H32O16 + D-glucose_C6H12O6. Cellulose 1,4-beta-cellobiosidase, encoded by AO090038000439.
- 6 cellulose + 6 H2O_H2O => cellobiose_C12H22O11 + cellotriose_C18H32O16 + D-glucose_C6H12O6. Cellulose 1,4-beta-cellobiosidase, encoded by AO090001000348.
- 6 cellulose + 6 H2O_H2O => cellobiose_C12H22O11 + cellotriose_C18H32O16 + D-glucose_C6H12O6. Cellulose 1,4-beta-cellobiosidase, encoded by AO090010000314.
- cellobiose_C12H22O11 => 2 beta-D-glucose_C6H12O6. Beta-glucosidase, encoded by AO090003000497.
- cellobiose_C12H22O11 => 2 beta-D-glucose_C6H12O6. Beta-glucosidase, encoded by AO090010000034.
- cellobiose_C12H22O11 => 2 beta-D-glucose_C6H12O6. Beta-glucosidase, encoded by AO090001000544.
- cellobiose_C12H22O11 => 2 beta-D-glucose_C6H12O6. Beta-glucosidase, encoded by AO090009000554.
- cellobiose_C12H22O11 => 2 beta-D-glucose_C6H12O6. Beta-glucosidase, encoded by AO090166000090.
- cellobiose_C12H22O11 => 2 beta-D-glucose_C6H12O6. Beta-glucosidase, encoded by AO090701000244.
- cellobiose_C12H22O11 => 2 beta-D-glucose_C6H12O6. Beta-glucosidase, encoded by AO090701000274.
- cellobiose_C12H22O11 => 2 beta-D-glucose_C6H12O6. Beta-glucosidase, encoded by AO090113000148.
- cellobiose_C12H22O11 => 2 beta-D-glucose_C6H12O6. Beta-glucosidase, encoded by AO090038000223.
- cellobiose_C12H22O11 => 2 beta-D-glucose_C6H12O6. Beta-glucosidase, encoded by AO090038000425.
- cellobiose_C12H22O11 <=> cellobiono-1,5-lactone_C12H20O11. Cellobiose dehydrogenase, encoded by AO090010000757.
- cellobiose_C12H22O11 <=> cellobiono-1,5-lactone_C12H20O11. Cellobiose dehydrogenase, encoded by AO090026000220.
- cellobiose_C12H22O11 <=> cellobiono-1,5-lactone_C12H20O11. Cellobiose dehydrogenase, encoded by AO090113000054.
- glycogen => alpha-D-glucose_C6H12O6. Glucoamylase, encoded by AO090010000746.
- glycogen => alpha-D-glucose_C6H12O6. Glucoamylase, encoded by AO090003000321.
- starch => alpha-D-glucose_C6H12O6. Glucoamylase, encoded by AO090010000746.
- starch => alpha-D-glucose_C6H12O6. Glucoamylase, encoded by AO090003000321.
- UDP-glucose_C15H24N2O17P2 => glycogenin_C10H10N2O3R2 + UDP_C9H14N2O12P2. Glycogen synthase, encoded by AO090102000361.
- glycogenin_C10H10N2O3R2 => glycogen. 1,4-alpha-glucan branching enzyme, encoded by AO090010000483.
- glycogen + phosphate_H3O4P => alpha-D-glucose 1-phosphate_C6H13O9P + limited dextrin-[glycogen phosphorylase]. Glycogen phosphorylase, encoded by AO090012000601.
- limited dextrin-[glycogen phosphorylase] + H2O_H2O => limited dextrin-[debranched glycogen phosphorylase] + maltotetraose. Amylo-1,6-glucosidase, encoded by AO090005000884.
- maltotetraose + phosphate_H3O4P => alpha-D-glucose 1-phosphate_C6H13O9P + maltotriose_C18H32O16. Glycogen phosphorylase, encoded by AO090012000601.
- H2O_H2O + maltotriose_C18H32O16 => alpha-D-glucose_C6H12O6 + maltose_C12H22O11. Alpha-glucosidase, encoded by AO090023000288.
- maltose_C12H22O11 + maltotriose_C18H32O16 => beta-D-glucose_C6H12O6 + maltotetraose. Amylo-1,6-glucosidase, encoded by AO090005000884.
- H2O_H2O + maltotriose_C18H32O16 => alpha-D-glucose_C6H12O6 + maltose_C12H22O11. Alpha-glucosidase, encoded by AO090003001209.
- H2O_H2O + maltotriose_C18H32O16 => alpha-D-glucose_C6H12O6 + maltose_C12H22O11. Alpha-glucosidase, encoded by AO090038000471.
- H2O_H2O + maltotriose_C18H32O16 => alpha-D-glucose_C6H12O6 + maltose_C12H22O11. Alpha-glucosidase, encoded by AO090005001084.
- H2O_H2O + maltotriose_C18H32O16 => alpha-D-glucose_C6H12O6 + maltose_C12H22O11. Alpha-glucosidase, encoded by AO090103000129.
- H2O_H2O + maltotriose_C18H32O16 => alpha-D-glucose_C6H12O6 + maltose_C12H22O11. Alpha-glucosidase, encoded by AO090038000234.
- glycogen => alpha-D-glucose_C6H12O6. Alpha-amylase, encoded by AO090005001193.
- glycogen => alpha-D-glucose_C6H12O6. Alpha-amylase, encoded by AO090003001497.
- H2O_H2O + pectate => D-galacturonate_C6H10O7. Exo-polygalacturonase, encoded by AO090102000139.
- D-galacturonate_C6H10O7 + NADPH_C21H30N7O17P3 <=> L-galactonate_C6H12O7 + NADP(+)_C21H28N7O17P3. D-Galacturonate reductase, no gene assigned.
- L-galactonate_C6H12O7 => H2O_H2O + L-threo-3-deoxy-hexulosonate. L-Galactonate dehydratase, no gene assigned.
- L-threo-3-deoxy-hexulosonate <=> L-glyceraldehyde_C3H6O3 + pyruvate_C3H4O3. L-threo-3-deoxy-hexulosonate aldolase, no gene assigned.
- L-glyceraldehyde_C3H6O3 + NADPH_C21H30N7O17P3 => glycerol_C3H8O3 + NADP(+)_C21H28N7O17P3. Glyceraldehyde reductase, no gene assigned.
- 2 chitin + H2O_H2O => chitobiose_C12H24N2O9. Chitinase, encoded by AO090003000680.
- chitobiose_C12H24N2O9 + H2O_H2O => 2 N-acetyl-D-glucosamine_C8H15NO6. Beta-N-acetylglucosaminidase, encoded by AO090005000639.
- 2 chitin + H2O_H2O => chitobiose_C12H24N2O9. Chitinase, encoded by AO090012000041.
- 2 chitin + H2O_H2O => chitobiose_C12H24N2O9. Chitinase, encoded by AO090103000180.
- chitin + H2O_H2O => N-acetyl-D-glucosamine_C8H15NO6. Chitinase, encoded by AO090003000680.
- chitin + H2O_H2O => N-acetyl-D-glucosamine_C8H15NO6. Chitinase, encoded by AO090012000041.
- chitin + H2O_H2O => N-acetyl-D-glucosamine_C8H15NO6. Chitinase, encoded by AO090103000180.
- chitin + H2O_H2O => acetate_C2H4O2 + chitosan. Chitin deacetylase, encoded by AO090023000239.
- chitosan => D-glucosamine_C6H13NO5. Chitosanase, encoded by AO090113000063.
- UDP-glucose_C15H24N2O17P2 => 1,3-beta-D-glucan + UDP_C9H14N2O12P2. Alpha-1,3-glucan synthase, encoded by AO090003001500.
- UDP-glucose_C15H24N2O17P2 => 1,3-beta-D-glucan + UDP_C9H14N2O12P2. Alpha-1,3-glucan synthase, encoded by AO090026000523.
- UDP-glucose_C15H24N2O17P2 => 1,3-beta-D-glucan + UDP_C9H14N2O12P2. Alpha-1,3-glucan synthase, encoded by AO090010000106.
- starch => alpha-D-glucose_C6H12O6. Alpha-amylase, encoded by AO090003001498.
- starch => alpha-D-glucose_C6H12O6. Alpha-amylase, encoded by AO090023000944.
- starch => alpha-D-glucose_C6H12O6. Alpha-amylase, encoded by AO090120000196.
- starch => alpha-D-glucose_C6H12O6. Alpha-amylase, encoded by AO090120000263.
- starch => alpha-D-glucose_C6H12O6. Alpha-amylase, encoded by AO090005001193.
- starch => alpha-D-glucose_C6H12O6. Alpha-amylase, encoded by AO090003001497.
- glycogen => alpha-D-glucose_C6H12O6. Alpha-amylase, encoded by AO090003001498.
- glycogen => alpha-D-glucose_C6H12O6. Alpha-amylase, encoded by AO090023000944.
- glycogen => alpha-D-glucose_C6H12O6. Alpha-amylase, encoded by AO090120000196.
- glycogen => alpha-D-glucose_C6H12O6. Alpha-amylase, encoded by AO090120000263.
- mannans_C6H10O5 => D-mannose_C6H12O6. Mannosyl-oligosaccharide 1,2-alpha-mannosidase, encoded by AO090003000476.
- mannans_C6H10O5 => D-mannose_C6H12O6. Mannosyl-oligosaccharide 1,2-alpha-mannosidase, encoded by AO090009000178.
- mannans_C6H10O5 => D-mannose_C6H12O6. Mannosyl-oligosaccharide 1,2-alpha-mannosidase, encoded by AO090003000057.
- mannans_C6H10O5 => D-mannose_C6H12O6. Alpha-mannosidase, encoded by AO090005001458.
- mannans_C6H10O5 => D-mannose_C6H12O6. Alpha-mannosidase, encoded by AO090003001225.
- mannans_C6H10O5 => D-mannose_C6H12O6. Beta-mannosidase, encoded by AO090001000556.
- mannans_C6H10O5 => D-mannose_C6H12O6. Beta-mannosidase, encoded by AO090005000740.
- mannans_C6H10O5 => D-mannose_C6H12O6. Beta-mannosidase, encoded by AO090010000208.
- pectate => D-galacturonate_C6H10O7. Endo-polygalacturonase, encoded by AO090023000401.
- pectate => D-galacturonate_C6H10O7. Endo-polygalacturonase, encoded by AO090023000161.
- pectate => D-galacturonate_C6H10O7. Endo-polygalacturonase, encoded by AO090005000186.
- alpha-L-arabinan => L-arabinose_C5H10O5. Alpha-L-arabinofuranosidase, encoded by AO090023000001.
- alpha-L-arabinan => L-arabinose_C5H10O5. Alpha-L-arabinofuranosidase, encoded by AO090124000023.
- alpha-L-arabinan => L-arabinose_C5H10O5. Alpha-L-arabinofuranosidase, encoded by AO090012000298.
- alpha-L-arabinan => L-arabinose_C5H10O5. Alpha-L-arabinofuranosidase, encoded by AO090020000712.
- alpha-L-arabinan => L-arabinose_C5H10O5. Endo-1,5-alpha-L-arabinanase, encoded by AO090005000476.
- alpha-L-arabinan => L-arabinose_C5H10O5. Endo-1,5-alpha-L-arabinanase, encoded by AO090138000055.
- alpha-L-arabinan => L-arabinose_C5H10O5. Endo-1,5-alpha-L-arabinanase, encoded by AO090701000481.
- xylans => D-xylose_C5H10O5. Beta-xylosidase, encoded by AO090005000986.
- xylans => D-xylose_C5H10O5. Beta-xylosidase, encoded by AO090103000120.
- xylans => D-xylose_C5H10O5. Beta-xylosidase, encoded by AO090005000337.
- xylans => D-xylose_C5H10O5. Beta-xylosidase, encoded by AO090005000698.
- xylans => D-xylose_C5H10O5. Endo-1,4-beta-xylanase, encoded by AO090103000326.
- xylans => D-xylose_C5H10O5. Endo-1,4-beta-xylanase, encoded by AO090701000887.
- xylans => D-xylose_C5H10O5. Endo-1,4-beta-xylanase, encoded by AO090001000111.
- xylans => D-xylose_C5H10O5. Endo-1,4-beta-xylanase, encoded by AO090120000026.
- xylans => D-xylose_C5H10O5. Endo-1,4-beta-xylanase, encoded by AO090103000423.
- xylans => D-xylose_C5H10O5. Endo-1,4-beta-xylanase, encoded by AO090001000208.